EMBL GEMs Bdellovibrio bacteriovorus EC13: Tyrosine, Tryptophan, and Phenylalanine Metabolism
Organism: Bdellovibrio bacteriovorus EC13
12 reactions and 7 genes.
The model file names no subsystems; reactions are grouped by the subsystem or pathway that their identifiers have in BiGG, VMH, KEGG or MetaCyc, so a group may be only a fragment of its pathway.

1. 3-deoxy-D-arabino-heptulosonate 7-phosphate synthetase (DDPA), EC 2.5.1.54
   D-Erythrose 4-phosphate + H2O + Phosphoenolpyruvate => 2-Dehydro-3-deoxy-D-arabino-heptonate 7-phosphate + Phosphate  (cytosol)
   Genes: WP_063205270.1

2. 3-dehydroquinate synthase (DHQS), EC 4.2.3.4
   2-Dehydro-3-deoxy-D-arabino-heptonate 7-phosphate => 3-Dehydroquinate + Phosphate  (cytosol)
   Genes: WP_063205277.1

3. 3-dehydroquinate dehydratase, irreversible (DHQTi), EC 4.2.1.10
   3-Dehydroquinate => 3-Dehydroshikimate + H2O  (cytosol)
   Genes: WP_063206467.1

4. Indolepyruvate ferredoxin oxidoreductase (IORb)
   CoA + Indolepyruvate + Ferredoxin (oxidized form 4:2) <=> CO2 + H+ + Ferredoxin (reduced form 4:2) + S-2-(indol-3-yl)acetyl-CoA  (cytosol)

5. Phenylalanine transaminase (PHETA1), EC 2.6.1.9
   2-Oxoglutarate + L-Phenylalanine <=> L-Glutamate + Phenylpyruvate  (cytosol)
   Genes: WP_063206343.1 or WP_063208890.1

6. Tyrosine transaminase (TYRTA), EC 2.6.1.1, 2.6.1.5, 2.6.1.57
   2-Oxoglutarate + L-Tyrosine <=> 3-(4-Hydroxyphenyl)pyruvate + L-Glutamate  (cytosol)
   Genes: WP_063206343.1 or WP_063208890.1

7. Shikimate kinase (SHKK), EC 2.7.1.71
   ATP + Shikimate => ADP + H+ + Shikimate 5-phosphate  (cytosol)
   Genes: WP_063205277.1

8. 3-phosphoshikimate 1-carboxyvinyltransferase (PSCVT), EC 2.5.1.19
   Phosphoenolpyruvate + Shikimate 5-phosphate <=> 5-O-(1-Carboxyvinyl)-3-phosphoshikimate + Phosphate  (cytosol)
   Genes: WP_063205276.1

9. Chorismate synthase (CHORS), EC 4.2.3.5
   5-O-(1-Carboxyvinyl)-3-phosphoshikimate => Chorismate + Phosphate  (cytosol)
   Genes: WP_063205274.1

10. Chorismate mutase (CHORM), EC 5.4.99.5
   Chorismate => Prephenate  (cytosol)
   Genes: WP_063205270.1

11. Prephenate dehydrogenase (PPND), EC 1.3.1.12
   NAD+ + Prephenate => 3-(4-Hydroxyphenyl)pyruvate + CO2 + NADH  (cytosol)

12. Prephenate dehydratase (PPNDH), EC 4.2.1.91
   H+ + Prephenate => CO2 + H2O + Phenylpyruvate  (cytosol)

Genes: WP_063205270.1, WP_063205274.1, WP_063205277.1, WP_063206467.1, WP_063206343.1, WP_063208890.1, WP_063205276.1